De Novo Triacylglycerol Biosynthesis TG(16:1(9Z)/20:3(5Z,8Z,11Z)/20:1(11Z)) (PW137037)

Organism: Mus musculus
Category: Metabolic
Propagated by homology from PW022262

Summary:
A triglyceride (TG, triacylglycerol, TAG, or triacylglyceride) is an ester derived from glycerol and three fatty acids. Triglycerides are the main constituents of body fat in humans and other animals, as well as vegetable fat. They are also present in the blood to enable the bidirectional transference of adipose fat and blood glucose from the liver, and are a major component of human skin oils. (Wikipedia) De novo biosynthesis of triglycerides is also known as the phosphatidic acid pathway, and it is mainly associated with the liver and adipose tissue. All membrane-localized enzymes are coloured dark green in the image. First, dihydroxyacetone phosphate (or glycerone phosphate) from glycolysis is used by the cytosolic enzyme glycerol-3-phosphate dehydrogenase [NAD(+)] to synthesize sn-glycerol 3-phosphate. Second, the mitochondrial outer membrane enzyme glycerol-3-phosphate acyltransferase esterifies an acyl-group to the sn-1 position of sn-glycerol 3-phosphate to form 1-acyl-sn-glycerol 3-phosphate (lysophosphatidic acid or LPA). The next three steps are localized to the endoplasmic reticulum membrane. The enzyme 1-acyl-sn-glycerol-3-phosphate acyltransferase converts LPA into phosphatidic acid (1,2-diacyl-sn-glycerol 3-phosphate) by esterifying an acyl-group to the sn-2 position of the glycerol backbone. Next, magnesium-dependent phosphatidate phosphatase catalyzes the conversion of phosphatidic acid into diacylglycerol. Last, the enzyme diacylglycerol O-acyltransferase synthesizes triacylglycerol from diacylglycerol and a fatty acyl-CoA.

Reactions among these elements:
1. Dihydroxyacetone phosphate + NADH => Glycerol 3-phosphate + NAD; catalysed by Glycerol-3-phosphate dehydrogenase [NAD(+)], cytoplasmic (Gpd1)
2. Palmitoleyl-CoA + Glycerol 3-phosphate => Coenzyme A + LysoPA(16:1(9Z)/0:0); catalysed by Glycerol-3-phosphate acyltransferase (Gpam), glycerol-3-phosphate acyltransferase
3. LysoPA(16:1(9Z)/0:0) + Meadoyl-CoA => Coenzyme A + PA(16:1(9Z)/20:3(5Z,8Z,11Z)); catalysed by 1-Acyl-sn-glycerol-3-phosphate acyltransferase (Agpat2)
4. PA(16:1(9Z)/20:3(5Z,8Z,11Z)) + Water => DG(16:1(9Z)/20:3(5Z,8Z,11Z)/0:0) + Phosphate; catalysed by Phosphatidate phosphatase (Lpin1)
5. DG(16:1(9Z)/20:3(5Z,8Z,11Z)/0:0) + Gondoyl-CoA => TG(16:1(9Z)/20:3(5Z,8Z,11Z)/20:1(11Z)) + Coenzyme A; catalysed by Diacylglycerol O-acyltransferase

Proteins:
Glycerol-3-phosphate dehydrogenase [NAD(+)], cytoplasmic (Gpd1, P13707); Glycerol-3-phosphate dehydrogenase [NAD(+)], cytoplasmic (Gpd1, Q5DTS5); Glycerol-3-phosphate acyltransferase; 1-acyl-sn-glycerol-3-phosphate acyltransferase

Genes in the diagram:
Gpam, Agpat1, Lpin1, Dgat1

Metabolites:
Coenzyme A; DG(16:1(9Z)/20:3(5Z,8Z,11Z)/0:0); Dihydroxyacetone phosphate; Glycerol 3-phosphate; Gondoyl-CoA; Hydrogen Ion; LysoPA(16:1(9Z)/0:0); Meadoyl-CoA; NAD; NADH; PA(16:1(9Z)/20:3(5Z,8Z,11Z)); Palmitoleyl-CoA; Phosphate; TG(16:1(9Z)/20:3(5Z,8Z,11Z)/20:1(11Z)); Water